Valine, leucine, and isoleucine metabolism in Acetobacterium woodii DSM 1030
Subsystem of Acetobacterium woodii DSM 1030 (klamt-lab/tkivui-metabolic-modeling), a genome-scale metabolic model of Acetobacterium woodii DSM 1030. It holds 16 reactions.
The model file names no subsystems; reactions are grouped by the subsystem or pathway that their identifiers have in BiGG, VMH, KEGG or MetaCyc, so a group may be only a fragment of its pathway.

1. Dihydroxy-acid dehydratase (2,3-dihydroxy-3-methylbutanoate) (DHAD1), EC 4.2.1.9
   (R)-2,3-Dihydroxy-3-methylbutanoate -> 3-Methyl-2-oxobutanoate + H2O  (cytosol)
   Rhea 24810, 24811; KEGG R04441; MetaNetX MNXR97358

2. 2-isopropylmalate synthase (IPPS), EC 2.3.3.13
   3-Methyl-2-oxobutanoate + Acetyl-CoA + H2O -> 3-Carboxy-3-hydroxy-4-methylpentanoate + CoA + H+  (cytosol)
   Rhea 21527, 21525; KEGG R01213; MetaNetX MNXR100879

3. 2-isopropylmalate hydratase (IPPMIb), EC 4.2.1.33
   2-Isopropylmaleate + H2O <-> 3-Carboxy-3-hydroxy-4-methylpentanoate  (cytosol)
   Rhea 16293, 16295; KEGG R03968; MetaNetX MNXR100826

4. Valine transaminase (VALTA), EC 2.6.1.42, 2.6.1.6
   2-Oxoglutarate + L-Valine <-> 3-Methyl-2-oxobutanoate + L-Glutamate  (cytosol)
   Rhea 24813, 24816; KEGG R01214; MetaNetX MNXR96230

5. Valine-pyruvate aminotransferase (VPAMTr), EC 2.6.1.66
   3-Methyl-2-oxobutanoate + L-Alanine <-> Pyruvate + L-Valine  (cytosol)
   Rhea 22915, 22914; KEGG R01215; MetaNetX MNXR105217

6. 2-aceto-2-hydroxybutanoate synthase (ACHBS), EC 2.2.1.6
   2-Oxobutanoate + H+ + Pyruvate -> (S)-2-Aceto-2-hydroxybutanoate + CO2  (cytosol)
   Rhea 27657, 27655; KEGG R08648; MetaNetX MNXR95260

7. Ketol-acid reductoisomerase (2-Acetolactate) (KARA2), EC 1.1.1.86
   (S)-2-Aceto-2-hydroxybutanoate + H+ + NADPH <-> (R)-2,3-Dihydroxy-3-methylpentanoate + NADP+  (cytosol)
   Rhea 13496, 13494; MetaNetX MNXR100902

8. Dihydroxy-acid dehydratase (2,3-dihydroxy-3-methylpentanoate) (DHAD2), EC 4.2.1.9
   (R)-2,3-Dihydroxy-3-methylpentanoate -> (S)-3-Methyl-2-oxopentanoate + H2O  (cytosol)
   Rhea 27694, 27696; KEGG R05070; MetaNetX MNXR97359

9. Isoleucine transaminase (ILETA), EC 2.6.1.42
   2-Oxoglutarate + L-Isoleucine <-> (S)-3-Methyl-2-oxopentanoate + L-Glutamate  (cytosol)
   Rhea 24803, 24802; KEGG R02199; MetaNetX MNXR96228

10. Leucine transaminase (irreversible) (LEUTAi), EC 2.6.1.42, 2.6.1.6, 2.6.1.67
   4-Methyl-2-oxopentanoate + L-Glutamate -> 2-Oxoglutarate + L-Leucine  (cytosol)
   Rhea 18323, 18324; KEGG R01090; MetaNetX MNXR96229

11. Acetolactate synthase (ACLS), EC 2.2.1.6
   H+ + 2 Pyruvate -> (S)-2-Acetolactate + CO2  (cytosol)
   Rhea 25252, 25251; KEGG R00226; MetaNetX MNXR95271

12. Ketol-acid reductoisomerase (2,3-dihydroxy-3-methylbutanoate) (KARA1), EC 1.1.1.86, 1.1.1.383
   (R)-2,3-Dihydroxy-3-methylbutanoate + NADP+ <-> (S)-2-Acetolactate + H+ + NADPH  (cytosol)
   Rhea 22070, 22068; KEGG R04439; MetaNetX MNXR97523

13. 3-isopropylmalate dehydrogenase (IPMD), EC 1.1.1.85
   3-Carboxy-2-hydroxy-4-methylpentanoate + NAD+ -> 3-Carboxy-4-methyl-2-oxopentanoate + H+ + NADH  (cytosol)
   Rhea 10894, 10893; KEGG R04426; MetaNetX MNXR100878

14. 2-Oxo-4-methyl-3-carboxypentanoate decarboxylation (OMCDC), EC 1.1.1.85
   3-Carboxy-4-methyl-2-oxopentanoate + H+ -> 4-Methyl-2-oxopentanoate + CO2  (cytosol)
   Rhea 25078, 25080; KEGG R01652; MetaNetX MNXR102180

15. 3-isopropylmalate dehydratase (IPPMIa), EC 4.2.1.33
   3-Carboxy-2-hydroxy-4-methylpentanoate <-> 2-Isopropylmaleate + H2O  (cytosol)
   Rhea 10679, 10677; KEGG R04001; MetaNetX MNXR100827

16. L-threonine deaminase (THRD_L), EC 4.3.1.19
   L-Threonine -> 2-Oxobutanoate + Ammonium  (cytosol)
   Rhea 22108, 22111; KEGG R00996; MetaNetX MNXR104714